One subsystem of SRR9206083.asm1 (Gibbons-Lab/2021_microbiome_course_data), a genome-scale metabolic model of an organism or community that the file does not name: 30 reactions and 20 genes.
The model file names no subsystems; reactions are grouped by the subsystem or pathway that their identifiers have in BiGG, VMH, KEGG or MetaCyc, so a group may be only a fragment of its pathway.

- 4-Aminobutanoate + 2-Oxoglutarate -> L-Glutamate + Succinic semialdehyde in the cytosol. 4-aminobutyrate transaminase (EC 2.6.1.19), encoded by k141_112_263.
- N2-Acetyl-L-ornithine + 2-Oxoglutarate <-> N-Acetyl-L-glutamate 5-semialdehyde + L-Glutamate in the cytosol. Acetylornithine transaminase (EC 2.6.1.11), encoded by k141_112_263.
- N-Acetyl-L-glutamate 5-semialdehyde + NADP+ + Phosphate <-> N-Acetyl-L-glutamyl 5-phosphate + H+ + NADPH in the cytosol. N-acetyl-g-glutamyl-phosphate reductase (EC 1.2.1.38), encoded by k141_112_264.
- N-Acetyl-L-glutamate 5-semialdehyde + H2O -> Acetate + L-Glutamate 5-semialdehyde in the cytosol. N-acetylornithine deacetylase, encoded by k141_81_149.
- L-Glutamate 5-semialdehyde -> 1-Pyrroline-5-carboxylate + H2O + H+ in the cytosol. L-glutamate 5-semialdehyde dehydratase (spontaneous), spontaneous (no gene).
- 1-Pyrroline-5-carboxylate + 2 H+ + NADPH -> NADP+ + L-Proline in the cytosol. Pyrroline-5-carboxylate reductase (EC 1.5.1.2), encoded by k141_112_262 or k141_64_10.
- 1-Pyrroline-5-carboxylate + 2 H+ + NADH -> NAD+ + L-Proline in the cytosol. Pyrroline-5-carboxylate reductase(nadh) (EC 1.5.1.2, 1.5.99.8), encoded by k141_112_262 or k141_64_10.
- 2-Oxoglutarate + Ornithine <-> L-Glutamate 5-semialdehyde + L-Glutamate in the cytosol. Ornithine transaminase (EC 2.6.1.13), encoded by k141_112_263.
- ATP + L-Glutamate -> ADP + L-Glutamate 5-phosphate in the cytosol. Glutamate 5-kinase (EC 2.7.2.11), encoded by k141_124_33 or k141_124_34.
- L-Glutamate 5-phosphate + H+ + NADPH -> L-Glutamate 5-semialdehyde + NADP+ + Phosphate in the cytosol. Glutamate-5-semialdehyde dehydrogenase (EC 1.2.1.41), encoded by k141_124_34.
- L-Glutamate 5-phosphate + H+ + NADH -> L-Glutamate 5-semialdehyde + NAD+ + Phosphate in the cytosol. Glutamate 5 semialdehyde dehydrogenase (EC 1.2.1.41), encoded by k141_124_34.
- N-Acetyl-L-glutamate + ATP -> N-Acetyl-L-glutamyl 5-phosphate + ADP in the cytosol. Acetylglutamate kinase (EC 2.7.2.8), encoded by k141_122_19.
- N2-Acetyl-L-ornithine + H2O -> Acetate + Ornithine in the cytosol. Acetylornithine deacetylase (EC 3.5.1.14, 3.5.1.16), encoded by k141_81_149.
- Carbamoyl phosphate + Ornithine <-> L-Citrulline + H+ + Phosphate in the cytosol. Ornithine carbamoyltransferase (EC 2.1.3.3), encoded by k141_124_35.
- L-Aspartate + ATP + L-Citrulline -> AMP + N(omega)-(L-Arginino)succinate + H+ + Diphosphate in the cytosol. Argininosuccinate synthase (EC 6.3.4.5), encoded by k141_112_265 or k141_124_19.
- N(omega)-(L-Arginino)succinate <-> L-Arginine + Fumarate in the cytosol. Argininosuccinate lyase (EC 4.3.2.1), encoded by k141_124_19.
- L-Arginine + H+ -> Agmatine + CO2 in the cytosol. Arginine decarboxylase (EC 4.1.1.19), encoded by k141_122_20.
- L-Arginine + Pyruvate <-> 2-Oxoarginine + L-Alanine in the cytosol. L Arginine pyruvate transaminase (EC 2.6.1.84), encoded by k141_122_39.
- H2O + L-Prolinylglycine -> Glycine + L-Proline in the cytosol. Aminopeptidase (pro-gly), encoded by k141_17_41 or k141_86_12.
- L-Arginine + H+ -> Agmatine + CO2 in the periplasm. Arginine decarboxylase (EC 4.1.1.19), encoded by k141_122_20.
- 2 ATP + L-Glutamine + H2O + Bicarbonate -> 2 ADP + Carbamoyl phosphate + L-Glutamate + 2 H+ + Phosphate in the cytosol. Carbamoyl-phosphate synthase (glutamine-hydrolysing) (EC 6.3.5.5), encoded by k141_62_21 or k141_62_22 or (k141_62_21 and k141_62_22) or (k141_62_21 and k141_8_35).
- L 1 Pyrroline 3 hydroxy 5 carboxylate + 2 H+ + NADH -> Trans 4 Hydroxy L proline + NAD+ in the cytosol. L hydroxyproline reductase  NAD (EC 1.5.1.12, 1.5.1.2), encoded by k141_64_10.
- L 1 Pyrroline 3 hydroxy 5 carboxylate + 2 H+ + NADPH <-> Trans 4 Hydroxy L proline + NADP+ in the cytosol. L hydroxyproline reductase  NADP (EC 1.5.1.12, 1.5.1.2), encoded by k141_64_10.
- 5-Methylthio-D-ribose + ATP -> 5-Methylthio-5-deoxy-D-ribose 1-phosphate + ADP + H+ in the cytosol. 5-methylthioribose kinase (EC 2.7.1.100), no gene assigned.
- 5-Methylthio-5-deoxy-D-ribose 1-phosphate <-> 5-Methylthio-5-deoxy-D-ribulose 1-phosphate in the cytosol. 5-methylthioribose-1-phosphate isomerase (EC 5.3.1.23), no gene assigned.
- 5-Methylthio-5-deoxy-D-ribulose 1-phosphate -> 2,3-diketo-5-methylthio-1-phosphopentane + H2O in the cytosol. 5-Methylthio-5-deoxy-D-ribulose 1-phosphate dehydratase (EC 4.2.1.109), no gene assigned.
- L 1 Pyrroline 3 hydroxy 5 carboxylate + NADH + 2 H+ -> Trans 4 Hydroxy L proline + NAD+ in the cytosol. PY5CCR, encoded by k141_64_10.
- L 1 Pyrroline 3 hydroxy 5 carboxylate + NADPH + 2 H+ -> Trans 4 Hydroxy L proline + NADP+ in the cytosol. PY5CCR2, encoded by k141_64_10.
- L 1 Pyrroline 3 hydroxy 5 carboxylate + 2 H2O + NADP+ -> L erythro 4 Hydroxyglutamate + H+ + NADPH in the cytosol. PY5CDHE, no gene assigned.
- 2-Oxoglutarate + L erythro 4 Hydroxyglutamate -> 4 Hydroxy 2 oxoglutarate + L-Glutamate in the cytosol. L erythro 4 Hydroxyglutamate2 oxoglutarate aminotransferase (EC 2.6.1.23), encoded by k141_73_33 or k141_77_11.

Genes: k141_112_263, k141_122_19, k141_81_149, k141_112_264, k141_17_41, k141_86_12, k141_122_20, k141_124_19, k141_112_265, k141_122_39, k141_62_21, k141_62_22, k141_8_35, k141_73_33, k141_77_11, k141_124_34, k141_124_33, k141_64_10, k141_124_35, k141_112_262

Subsystem: Arginine and proline metabolism